Carbon fixation pathways in prokaryotes in Yersinia pestis (strain Pestoides F)
Subsystem of Path2Models BMID000000141510, a genome-scale metabolic model of Yersinia pestis (strain Pestoides F). It holds 26 reactions and 52 genes.
The model assigns no subsystems; reactions are grouped by the KEGG pathway of their KEGG reaction, so a group may be only a fragment of its pathway. Arrows are two-way because the pipeline did not curate directions.

reaction | equation | compartment | EC | gene rule | PMID
Succinate:CoA ligase (ADP-forming) | ADP + phosphate + succinyl-CoA(5-) ⇌ CoA + succinate(2-) + ATP | intracellular | 6.2.1.4, 6.2.1.5 | YPDSF_2581 or YPDSF_2582 | -
Succinate:(acceptor) oxidoreductase | H(+) + succinate(2-) + FAD ⇌ H(+) + FADH2 + fumarate(2-) | intracellular | 1.3.5.1, 1.3.99.1 | YPDSF_2585 or YPDSF_2586 or YPDSF_2587 or YPDSF_2588 or YPDSF_3614 or YPDSF_3615 or YPDSF_3616 or YPDSF_3617 | -
(S)-malate hydro-lyase (fumarate-forming) | H2O + fumarate(2-) ⇌ (S)-malate | intracellular | 4.2.1.2 | YPDSF_0869 or YPDSF_3026 | -
(S)-malate:NAD+ oxidoreductase | H(+) + NADH(2-) + oxaloacetate ⇌ NAD(+) + (S)-malate | intracellular | 1.1.1.299, 1.1.1.37, 1.1.1.38 | YPDSF_3565 | -
succinyl-CoA:malate CoA-transferase | succinyl-CoA(5-) + (S)-malate ⇌ (S)-malyl-CoA + succinate(2-) | intracellular | 2.8.3.- | YPDSF_2581 or YPDSF_2582 | -
(S)-3-Hydroxybutanoyl-CoA:NAD+ oxidoreductase | H(+) + NADH(2-) + acetoacetyl-CoA(4-) ⇌ (S)-3-hydroxybutanoyl-CoA(4-) + NAD(+) | intracellular | 1.1.1.157, 1.1.1.211, 1.1.1.35 | YPDSF_2013 or YPDSF_3386 | -
(S)-3-Hydroxybutanoyl-CoA hydro-lyase | H2O + crotonoyl-CoA(4-) ⇌ (S)-3-hydroxybutanoyl-CoA(4-) | intracellular | 4.2.1.-, 4.2.1.116, 4.2.1.17, 4.2.1.55 | YPDSF_2013 or YPDSF_3386 | -
5-methyltetrahydrofolate:NAD+ oxidoreductase | H(+) + NADH(2-) + (6R)-5,10-methylenetetrahydrofolate ⇌ 5-methyltetrahydrofolate(2-) + NAD(+) | intracellular | 1.5.1.20 | YPDSF_3682 or YPDSF_3790 | -
isocitrate hydro-lyase (cis-aconitate-forming) | H2O + cis-aconitate(3-) ⇌ isocitrate(3-) | intracellular | 4.2.1.3 | YPDSF_0913 or YPDSF_2940 | -
Isocitrate:NADP+ oxidoreductase (decarboxylating) | CO(2) + 2-oxoglutarate + NADPH ⇌ NADP(+) + isocitrate(3-) | intracellular | 1.1.1.42 | YPDSF_1807 | -
3-oxopropanoate:NADP+ oxidoreductase (CoA-malonylating) | H(+) + malonyl-CoA(5-) + NADPH ⇌ CoA + 3-oxopropanoate + NADP(+) | intracellular | 1.2.1.-, 1.2.1.18, 1.2.1.75 | YPDSF_2677 | -
5,10-methylenetetrahydrofolate:NADP+ oxidoreductase | (6R)-5,10-methylenetetrahydrofolate + NADP(+) ⇌ (6R)-5,10-methenyltetrahydrofolate + NADPH | intracellular | 1.5.1.5 | YPDSF_2708 | -
5,10-Methenyltetrahydrofolate 5-hydrolase (decyclizing) | H2O + (6R)-5,10-methenyltetrahydrofolate ⇌ H(+) + 10-formyltetrahydrofolate(2-) | intracellular | 3.5.4.9, 6.3.4.3 | YPDSF_2708 | -
Formate:tetrahydrofolate ligase (ADP-forming) | ATP + formate + (6S)-5,6,7,8-tetrahydrofolate ⇌ 10-formyltetrahydrofolate(2-) + ADP + phosphate | intracellular | 3.5.4.9, 6.3.4.3 | YPDSF_1348 or YPDSF_2179 or YPDSF_3726 | -
formate:NADP+ oxidoreductase | formate + NADP(+) ⇌ CO(2) + NADPH | intracellular | 1.2.1.2, 1.2.1.43 | YPDSF_0034 or YPDSF_0035 or YPDSF_0036 or YPDSF_0037 or YPDSF_3629 | -
phosphate:oxaloacetate carboxy-lyase (adding phosphate;phosphoenolpyruvate-forming) | H(+) + oxaloacetate + phosphate ⇌ CO(2) + H2O + phosphoenolpyruvate | intracellular | 4.1.1.31 | YPDSF_3539 or YPDSF_0065 | -
pyruvate:ferredoxin 2-oxidoreductase (CoA-acetylating) | H(+) + CO(2) + reduced ferredoxin + acetyl-CoA(4-) ⇌ CoA + oxidized ferredoxin + pyruvate | intracellular | 1.2.7.-, 1.2.7.1 | YPDSF_2312 or YPDSF_2935 or YPDSF_2936 or YPDSF_2938 or YPDSF_3529 or YPDSF_0812 | -
2-oxoglutarate:ferredoxin oxidoreductase (decarboxylating) | 2 H(+) + CO(2) + 2 reduced ferredoxin + succinyl-CoA(5-) ⇌ CoA + 2 oxidized ferredoxin + 2-oxoglutarate | intracellular | 1.2.7.3 | YPDSF_2583 or YPDSF_2584 or YPDSF_2938 or YPDSF_3529 | -
ATP:pyruvate,water phosphotransferase | H2O + pyruvate + ATP ⇌ 2 H(+) + AMP + phosphoenolpyruvate + phosphate | intracellular | 2.7.9.2 | YPDSF_0740 or YPDSF_0754 or YPDSF_1058 | -
citrate hydro-lyase (cis-aconitate-forming) | H2O + cis-aconitate(3-) ⇌ citrate | intracellular | 4.2.1.3, 4.2.1.4 | YPDSF_0913 or YPDSF_2940 | -
acetyl-CoA:oxaloacetate C-acetyltransferase [(pro-S)-carboxymethyl-forming, ADP-phosphorylating] | CoA + citrate + ATP ⇌ acetyl-CoA(4-) + oxaloacetate + ADP + phosphate | intracellular | 2.3.3.8, 4.1.3.6 | YPDSF_2589 or YPDSF_1196 | -
Acetate:CoA ligase (AMP-forming) | diphosphate(3-) + AMP + acetyl-CoA(4-) ⇌ CoA + acetate + ATP | intracellular | 6.2.1.1 | YPDSF_3718 | -
ATP:acetate phosphotransferase | acetyl phosphate(2-) + ADP ⇌ acetate + ATP | intracellular | 2.7.2.1, 2.7.2.15 | YPDSF_1973 | -
acetyl-CoA:phosphate acetyltransferase | CoA + acetyl phosphate(2-) ⇌ acetyl-CoA(4-) + phosphate | intracellular | 2.3.1.8 | YPDSF_1974 | -
Acetyl-CoA:carbon-dioxide ligase (ADP-forming) | H(+) + malonyl-CoA(5-) + ADP + phosphate ⇌ acetyl-CoA(4-) + ATP + bicarbonate | intracellular | 6.4.1.2 | YPDSF_0265 or YPDSF_0266 or YPDSF_1652 or YPDSF_1993 | -
3-Hydroxypropionyl-CoA hydro-lyase | H2O + acryloyl-CoA(4-) ⇌ 3-hydroxypropanoyl-CoA(4-) | intracellular | 4.2.1.116, 4.2.1.17 | YPDSF_2013 or YPDSF_3386 | -

Genes: YPDSF_3718, YPDSF_2581, YPDSF_2582, YPDSF_0869, YPDSF_3026, YPDSF_0913, YPDSF_2940, YPDSF_3565, YPDSF_2013, YPDSF_3386, YPDSF_1974, YPDSF_1973, YPDSF_1807, YPDSF_3539, YPDSF_0065, YPDSF_0740, YPDSF_0754, YPDSF_1058, YPDSF_0265, YPDSF_0266, YPDSF_1652, YPDSF_1993, YPDSF_2677, YPDSF_2585, YPDSF_2586, YPDSF_2587, YPDSF_2588, YPDSF_3614, YPDSF_3615, YPDSF_3616, YPDSF_3617, YPDSF_3682, YPDSF_3790, YPDSF_2708, YPDSF_1348, YPDSF_2179, YPDSF_3726, YPDSF_2312, YPDSF_2935, YPDSF_2936, YPDSF_2938, YPDSF_3529, YPDSF_0812, YPDSF_2589, YPDSF_1196, YPDSF_2583, YPDSF_2584, YPDSF_0034, YPDSF_0035, YPDSF_0036, YPDSF_0037, YPDSF_3629